A KEGG organism pathway
Organism: Providencia stuartii ATCC 33672 (Prokaryotes > Bacteria > Enterobacteria > Providencia)
The steps and any description are KEGG's general ones. This genome's genes are matched to them by orthology.

## Reactions
Trinitrotoluene => 4-Hydroxylamino-2,6-dinitrotoluene. Trinitrotoluene + 2 NADPH + 2 H+ <=> 4-Hydroxylamino-2,6-dinitrotoluene + 2 NADP+ + H2O (R08014, EC 1.-.-.-). Catalysed by N-ethylmaleimide reductase: nemA (DR96_3114).
Trinitrotoluene => 4-Hydroxylamino-2,6-dinitrotoluene. Trinitrotoluene + 2 NADH + 2 H+ <=> 4-Hydroxylamino-2,6-dinitrotoluene + 2 NAD+ + H2O (R08017, EC 1.-.-.-). Catalysed by N-ethylmaleimide reductase: nemA.
Trinitrotoluene => 2-Hydroxylamino-4,6-dinitrotoluene. Trinitrotoluene + 2 NADH + 2 H+ <=> 2-Hydroxylamino-4,6-dinitrotoluene + 2 NAD+ + H2O (R08042, EC 1.-.-.-). Catalysed by N-ethylmaleimide reductase: nemA.

This pathway is Nitrotoluene degradation - Providencia stuartii ATCC 33672.
KEGG pathway psx00633
Class: Metabolism > Xenobiotics biodegradation and metabolism
